Path2Models BMID000000142522: Phenylalanine, tyrosine and tryptophan biosynthesis
Organism: Coprococcus catus GD/7
22 reactions and 15 genes.
The model assigns no subsystems; reactions are grouped by the KEGG pathway of their KEGG reaction, so a group may be only a fragment of its pathway. Arrows are two-way because the pipeline did not curate directions.

1. L-serine hydro-lyase [adding 1-C-(indol-3-yl)glycerol 3-phosphate; L-tryptophan and glyceraldehyde-3-phosphate-forming], EC 4.2.1.20
   H2O + D-glyceraldehyde 3-phosphate + L-tryptophan zwitterion <=> L-serine + (1S,2R)-1-C-(indol-3-yl)glycerol 3-phosphate(2-)  (intracellular)
   Genes: CC1_25580 or CC1_25590

2. (1S,2R)-1-C-(indol-3-yl)glycerol 3-phosphate D-glyceraldehyde-3-phosphate-lyase, EC 4.1.2.8, 4.2.1.20
   indole + D-glyceraldehyde 3-phosphate <=> (1S,2R)-1-C-(indol-3-yl)glycerol 3-phosphate(2-)  (intracellular)
   Genes: CC1_25590

3. L-serine hydro-lyase (adding indole; L-tryptophan-forming), EC 4.2.1.122, 4.2.1.20
   H2O + L-tryptophan zwitterion <=> indole + L-serine  (intracellular)
   Genes: CC1_25580 or CC1_25590

4. L-tyrosine:2-oxoglutarate aminotransferase, EC 2.6.1.1, 2.6.1.5, 2.6.1.57, 2.6.1.9
   2-oxoglutarate + L-tyrosine zwitterion <=> 3-(4-hydroxyphenyl)pyruvate + L-glutamate  (intracellular)
   Genes: CC1_31980 or CC1_31990

5. Prephenate:NAD+ oxidoreductase(decarboxylating), EC 1.3.1.12, 1.3.1.43, 1.3.1.52
   prephenate + NAD(+) <=> NADH(2-) + CO(2) + 3-(4-hydroxyphenyl)pyruvate  (intracellular)
   Genes: CC1_19340

6. Prephenate:NADP+ oxidoreductase(decarboxylating), EC 1.3.1.13, 1.3.1.43
   CO(2) + 3-(4-hydroxyphenyl)pyruvate + NADPH <=> NADP(+) + prephenate  (intracellular)
   Genes: CC1_19340

7. Shikimate:NADP+ 3-oxidoreductase, EC 1.1.1.25, 1.1.1.282
   H(+) + NADPH + 3-Dehydroshikimate <=> NADP(+) + shikimate  (intracellular)
   Genes: CC1_23550

8. ATP:shikimate 3-phosphotransferase, EC 2.7.1.71
   H(+) + 3-phosphoshikimate + ADP <=> ATP + shikimate  (intracellular)
   Genes: CC1_11860 or CC1_29340

9. Shikimate:pyrroloquinoline-quinone 3-oxidoreductase, EC 1.1.5.8, 1.1.99.25
   3-Dehydroshikimate + pyrroloquinoline quinol(3-) <=> pyrroloquinoline quinone + shikimate  (intracellular)
   Genes: CC1_23550

10. shikimate:NAD+ 3-oxidoreductase, EC 1.1.1.-, 1.1.1.25, 1.1.1.282
   H(+) + NADH(2-) + 3-Dehydroshikimate <=> shikimate + NAD(+)  (intracellular)
   Genes: CC1_23550

11. L-phenylalanine:NAD+ oxidoreductase (deaminating), EC 1.4.1.20, 1.4.1.9
   H2O + NAD(+) + L-phenylalanine <=> H(+) + NADH(2-) + NH4(+) + keto-phenylpyruvate  (intracellular)
   Genes: CC1_31980 or CC1_31990

12. L-Phenylalanine:oxygen oxidoreductase (deaminating), EC 1.4.3.2
   H2O + dioxygen + L-phenylalanine <=> NH4(+) + keto-phenylpyruvate + hydrogen peroxide  (intracellular)
   Genes: CC1_31980 or CC1_31990

13. L-Tyrosine:oxygen oxidoreductase (deaminating), EC 1.4.3.2
   H(+) + H2O + dioxygen + L-tyrosine zwitterion <=> H(+) + NH4(+) + 3-(4-hydroxyphenyl)pyruvate + hydrogen peroxide  (intracellular)
   Genes: CC1_31980 or CC1_31990

14. L-tyrosine:pyruvate aminotransferase, EC 2.6.1.58
   pyruvate + L-tyrosine zwitterion <=> 3-(4-hydroxyphenyl)pyruvate + L-alanine zwitterion  (intracellular)
   Genes: CC1_31980 or CC1_31990

15. L-phenylalanine:pyruvate aminotransferase, EC 2.6.1.58
   pyruvate + L-phenylalanine <=> keto-phenylpyruvate + L-alanine zwitterion  (intracellular)
   Genes: CC1_31980 or CC1_31990

16. L-Phenylalanine:2-oxoglutarate aminotransferase, EC 2.6.1.1, 2.6.1.24, 2.6.1.42, 2.6.1.5, 2.6.1.57, 2.6.1.58, 2.6.1.60, 2.6.1.7, 2.6.1.9
   2-oxoglutarate + L-phenylalanine <=> keto-phenylpyruvate + L-glutamate  (intracellular)
   Genes: CC1_31990 or CC1_31980

17. Chorismate pyruvatemutase, EC 5.4.99.5
   chorismate(2-) <=> prephenate  (intracellular)
   Genes: CC1_16090

18. Phosphoenolpyruvate:D-erythrose-4-phosphate C-(1-carboxyvinyl)transferase (phosphate hydrolysing, 2-carboxy-2-oxoethyl-forming), EC 2.5.1.54, 4.1.2.15
   H2O + D-erythrose 4-phosphate(2-) + phosphoenolpyruvate <=> 7-phospho-2-dehydro-3-deoxy-D-arabino-heptonate + phosphate  (intracellular)
   Genes: CC1_00680 or CC1_18260

19. 5-O-(1-Carboxyvinyl)-3-phosphoshikimate phosphate-lyase (chorismate-forming), EC 4.2.3.5
   chorismate(2-) + phosphate <=> 5-O-(1-carboxylatovinyl)-3-phosphonatoshikimate  (intracellular)
   Genes: CC1_24890

20. Phosphoenolpyruvate:3-phosphoshikimate 5-O-(1-carboxyvinyl)-transferase, EC 2.5.1.19
   3-phosphoshikimate + phosphoenolpyruvate <=> 5-O-(1-carboxylatovinyl)-3-phosphonatoshikimate + phosphate  (intracellular)
   Genes: CC1_14250

21. N-(5-Phospho-beta-D-ribosyl)anthranilate ketol-isomerase, EC 5.3.1.24
   N-(5-phosphonato-beta-D-ribosyl)anthranilate <=> 1-(2-carboxylatophenylamino)-1-deoxy-D-ribulose 5-phosphate(3-)  (intracellular)
   Genes: CC1_25570

22. 3-Dehydroquinate hydro-lyase, EC 4.2.1.10
   H2O + 3-Dehydroshikimate <=> (-)-3-dehydroquinate  (intracellular)
   Genes: CC1_29430

Genes: CC1_25580, CC1_25590, CC1_31980, CC1_31990, CC1_00680, CC1_18260, CC1_24890, CC1_25570, CC1_16090, CC1_19340, CC1_14250, CC1_11860, CC1_29340, CC1_23550, CC1_29430